A KEGG organism pathway
Organism: Zonotrichia albicollis (white-throated sparrow) (Eukaryotes > Animals > Birds > Passeriformes) (part 2 of 2)
Genes are placed on KEGG's reference pathway by orthology. The organism may not use every step.

[Further reactions]
* Phosphatidylcholine <=> Phosphatidate. Phosphatidylcholine + H2O <=> Phosphatidate + Choline (R01310, EC 3.1.4.4). Catalysed by phospholipase D1/2: PLD1; phospholipase D3/4: PLD4.
* Phosphatidate <=> 1-Acyl-sn-glycerol 3-phosphate. Phosphatidate + CoA <=> 1-Acyl-sn-glycerol 3-phosphate + Acyl-CoA (R02241, EC 2.3.1.51). Catalysed by lysophosphatidate acyltransferase: 102063740, AGPAT2 (102069652), AGPAT1 (102074258); lysocardiolipin and lysophospholipid acyltransferase: LCLAT1 (102065974); lysophospholipid acyltransferase 1/2: MBOAT1 (102061193), MBOAT2 (102066959); lysophosphatidic acid acyltransferase / lysophosphatidylinositol acyltransferase: AGPAT3 (102070475), AGPAT4 (102074715); lysophosphatidiate acyltransferase: AGPAT5 (102062448).
* 1,2-Diacyl-sn-glycerol <=> Phosphatidate. ATP + 1,2-Diacyl-sn-glycerol <=> ADP + Phosphatidate (R02240, EC 2.7.1.107). Catalysed by diacylglycerol kinase (ATP): DGKB (102061705), DGKH (102063660), DGKD (102063796), DGKZ (102064727), DGKQ (102066555), 102069287, DGKI (102071102), DGKK (102071722), DGKE (102071957).
* Links Triacylglycerol and 1,2-Diacyl-sn-glycerol. Triacylglycerol + CoA <=> 1,2-Diacyl-sn-glycerol + Acyl-CoA (R02251, EC 2.3.1.20). Catalysed by diacylglycerol O-acyltransferase 2: DGAT2 (102067962).
* Phosphatidylcholine <=> (9Z,12Z,15Z)-Octadecatrienoic acid. Phosphatidylcholine + H2O <=> 1-Acyl-sn-glycero-3-phosphocholine + (9Z,12Z,15Z)-Octadecatrienoic acid (R07859, EC 3.1.1.4). Catalysed by secretory phospholipase A2: PLA2G1B (102061400), PROCA1 (102065242), PLA2G3 (102070793), 102071734, 102071917, PLA2G10 (102073187), PLA2G12B (102073612), 102074154, 102074983, PLA2G12A (102075292); phospholipase B1, membrane-associated: PLB1 (102074763); cytosolic phospholipase A2: 102061871, 102062047, 102062215, PLA2G4B (102062568), PLA2G4F (102072333), 102072511, 102072694, 102072868, 102073047, PLA2G4A (102074951); calcium-independent phospholipase A2: PLA2G6 (102062125).
* Phosphatidylethanolamine <=> 1,2-Diacyl-sn-glycerol. Phosphatidylethanolamine + H2O <=> 1,2-Diacyl-sn-glycerol + Ethanolamine phosphate (R02052, EC 3.1.4.62). Catalysed by sphingomyelin synthase / ceramide phosphoethanolamine synthase / phosphatidylethanolamine phospholipase C: SGMS1 (102064438), SGMS2 (102067527); ceramide phosphoethanolamine synthase / phosphatidylethanolamine phospholipase C: SAMD8 (102060605).
* Phosphatidylethanolamine <=> Phosphatidyl-N-methylethanolamine. S-Adenosyl-L-methionine + Phosphatidylethanolamine <=> S-Adenosyl-L-homocysteine + Phosphatidyl-N-methylethanolamine (R02056, EC 2.1.1.17). Catalysed by phosphatidylethanolamine/phosphatidyl-N-methylethanolamine N-methyltransferase: PEMT (102071652).
* Phosphatidyl-N-methylethanolamine <=> Phosphatidyl-N-dimethylethanolamine. S-Adenosyl-L-methionine + Phosphatidyl-N-methylethanolamine <=> S-Adenosyl-L-homocysteine + Phosphatidyl-N-dimethylethanolamine (R03424, EC 2.1.1.71). Catalysed by phosphatidylethanolamine/phosphatidyl-N-methylethanolamine N-methyltransferase: PEMT.
* Phosphatidyl-N-dimethylethanolamine <=> Phosphatidylcholine. S-Adenosyl-L-methionine + Phosphatidyl-N-dimethylethanolamine <=> S-Adenosyl-L-homocysteine + Phosphatidylcholine (R01320, EC 2.1.1.71). Catalysed by phosphatidylethanolamine/phosphatidyl-N-methylethanolamine N-methyltransferase: PEMT.
* Phosphatidylethanolamine <=> 1,2-Diacyl-sn-glycerol. CDP-ethanolamine + 1,2-Diacyl-sn-glycerol <=> CMP + Phosphatidylethanolamine (R02057, EC 2.7.8.1). Catalysed by ethanolaminephosphotransferase: 102065320, SELENOI (102070680); choline/ethanolamine phosphotransferase: CEPT1 (102064082).
* Phosphatidylserine <=> Phosphatidylethanolamine. Phosphatidylethanolamine + L-Serine <=> Phosphatidylserine + Ethanolamine (R07376, EC 2.7.8.29). Catalysed by phosphatidylserine synthase 2: PTDSS2 (102068176).
* ADP <=> ATP. ATP + NDP <=> ADP + Nucleoside triphosphate (R00331, EC 2.7.4.6). Catalysed by nucleoside-diphosphate kinase: 102061231, 102061405, NME7 (102062474), 102066627; adenylate/nucleoside-diphosphate kinase: AK9 (102067251).
* L-Ornithine <=> L-Glutamate 5-semialdehyde. L-Ornithine + 2-Oxoglutarate <=> L-Glutamate 5-semialdehyde + L-Glutamate (R00667, EC 2.6.1.13). Catalysed by ornithine--oxo-acid transaminase: OAT (102061057).
* L-Glutamate 5-semialdehyde <=> L-Glutamyl 5-phosphate. L-Glutamate 5-semialdehyde + Orthophosphate + NADP+ <=> L-Glutamyl 5-phosphate + NADPH + H+ (R03313, EC 1.2.1.41). Catalysed by delta-1-pyrroline-5-carboxylate synthetase: ALDH18A1.
* L-Ornithine <=> Putrescine. L-Ornithine <=> Putrescine + CO2 (R00670, EC 4.1.1.17). Catalysed by ornithine decarboxylase: ODC1 (102060932).
* N-Methylputrescine <=> 1-Methylpyrrolinium. N-Methylputrescine + Oxygen + H+ <=> 1-Methylpyrrolinium + Hydrogen peroxide + Ammonia (R04027, EC 1.4.3.21). Catalysed by primary-amine oxidase: 102061063.
* S-Adenosylmethioninamine + Putrescine <=> Spermidine. S-Adenosylmethioninamine + Putrescine <=> 5'-Methylthioadenosine + Spermidine (R01920, EC 2.5.1.16). Catalysed by spermidine synthase: SRM (102064442).
* sn-Glycerol 3-phosphate <=> Glycerone phosphate. sn-Glycerol 3-phosphate + NAD+ <=> Glycerone phosphate + NADH + H+ (R00842, EC 1.1.1.8). Catalysed by glycerol-3-phosphate dehydrogenase (NAD+): 102068147, GPD1L (102069984), GPD1 (102070144).
* sn-Glycerol 3-phosphate <=> Glycerone phosphate. sn-Glycerol 3-phosphate + FAD <=> Glycerone phosphate + FADH2 (R00848, EC 1.1.5.3). Catalysed by glycerol-3-phosphate dehydrogenase: GPD2 (113460260).
* sn-Glycerol 3-phosphate <=> 1-Acyl-sn-glycerol 3-phosphate. sn-Glycerol 3-phosphate + Acyl-CoA <=> 1-Acyl-sn-glycerol 3-phosphate + CoA (R00851, EC 2.3.1.15). Catalysed by glycerol-3-phosphate O-acyltransferase 1/2: GPAM (102063400), 102074378; glycerol-3-phosphate O-acyltransferase 3/4: 102066653, GPAT3 (102066841), GPAT4 (102071377).
* D-Ribulose 5-phosphate <=> D-Xylulose 5-phosphate (R01529, EC 5.1.3.1). Catalysed by ribulose-phosphate 3-epimerase: RPE (102067845).
* 4-Hydroxy-3-polyprenylbenzoate <=> 3,4-Dihydroxy-5-polyprenylbenzoate. 4-Hydroxy-3-polyprenylbenzoate + 2 Reduced [2Fe-2S] ferredoxin + Oxygen + 2 H+ <=> 3,4-Dihydroxy-5-polyprenylbenzoate + 2 Oxidized [2Fe-2S] ferredoxin + H2O (R08770, EC 1.14.15.45). Catalysed by 4-hydroxy-3-polyprenylbenzoate 5-hydroxylase / 2-methoxy-6-polyprenylphenol 4-hydroxylase: COQ6 (102071448).
* 3,4-Dihydroxy-5-polyprenylbenzoate <=> 3-Methoxy-4-hydroxy-5-polyprenylbenzoate. 3,4-Dihydroxy-5-polyprenylbenzoate + S-Adenosyl-L-methionine <=> 3-Methoxy-4-hydroxy-5-polyprenylbenzoate + S-Adenosyl-L-homocysteine (R08771, EC 2.1.1.114). Catalysed by polyprenyldihydroxybenzoate methyltransferase / 3-demethylubiquinol 3-O-methyltransferase: COQ3 (102070464).
* 3-Methoxy-4-hydroxy-5-polyprenylbenzoate <=> 2-Polyprenyl-6-methoxyphenol. 3-Methoxy-4-hydroxy-5-polyprenylbenzoate <=> 2-Polyprenyl-6-methoxyphenol + CO2 (R08772, EC 4.1.1.130). Catalysed by 4-hydroxy-3-methoxy-5-polyprenylbenzoate decarboxylase: COQ4 (102065416).
* 2-Polyprenyl-6-methoxyphenol <=> 2-Polyprenyl-6-methoxy-1,4-benzoquinone. 2-Polyprenyl-6-methoxyphenol + Oxygen <=> 2-Polyprenyl-6-methoxy-1,4-benzoquinone + H2O (R08773, EC 1.14.13.-). Catalysed by 4-hydroxy-3-polyprenylbenzoate 5-hydroxylase / 2-methoxy-6-polyprenylphenol 4-hydroxylase: COQ6.
* 2-Polyprenyl-6-methoxy-1,4-benzoquinone <=> 2-Polyprenyl-3-methyl-6-methoxy-1,4-benzoquinone. 2-Polyprenyl-6-methoxy-1,4-benzoquinone + S-Adenosyl-L-methionine <=> 2-Polyprenyl-3-methyl-6-methoxy-1,4-benzoquinone + S-Adenosyl-L-homocysteine (R08774). Catalysed by 2-methoxy-6-polyprenyl-1,4-benzoquinol methylase: COQ5.
* 2-Polyprenyl-3-methyl-6-methoxy-1,4-benzoquinone <=> 2-Polyprenyl-3-methyl-5-hydroxy-6-methoxy-1,4-benzoquinone. 2-Polyprenyl-3-methyl-6-methoxy-1,4-benzoquinone + Reduced acceptor + Oxygen <=> 2-Polyprenyl-3-methyl-5-hydroxy-6-methoxy-1,4-benzoquinone + Acceptor + H2O (R08775, EC 1.14.13.-). Catalysed by 3-demethoxyubiquinol 3-hydroxylase: COQ7.
* 2-Polyprenyl-3-methyl-5-hydroxy-6-methoxy-1,4-benzoquinone <=> Ubiquinone. 2-Polyprenyl-3-methyl-5-hydroxy-6-methoxy-1,4-benzoquinone + S-Adenosyl-L-methionine <=> Ubiquinone + S-Adenosyl-L-homocysteine (R08781, EC 2.1.1.64). Catalysed by polyprenyldihydroxybenzoate methyltransferase / 3-demethylubiquinol 3-O-methyltransferase: COQ3.
* 2-Polyprenyl-3-methyl-6-methoxy-1,4-benzoquinone <=> 2-Polyprenyl-3-methyl-5-hydroxy-6-methoxy-1,4-benzoquinone. 2-Polyprenyl-3-methyl-6-methoxy-1,4-benzoquinone + NADH + Oxygen <=> 2-Polyprenyl-3-methyl-5-hydroxy-6-methoxy-1,4-benzoquinone + NAD+ + H2O (R13408, EC 1.14.13.253). Catalysed by 3-demethoxyubiquinone 3-hydroxylase (NADH): COQ7.
* D-Fructose 6-phosphate <=> D-Fructose 1,6-bisphosphate. ATP + D-Fructose 6-phosphate <=> ADP + D-Fructose 1,6-bisphosphate (R00756, EC 2.7.1.11). Catalysed by 6-phosphofructokinase 1: PFKP (102061189), PFKL (102069175), PFKM (102071741).
* D-Fructose 1,6-bisphosphate <=> Glycerone phosphate + D-Glyceraldehyde 3-phosphate (R01068, EC 4.1.2.13). Catalysed by fructose-bisphosphate aldolase, class I: ALDOB (102064151), ALDOC (106629778).
* D-Glyceraldehyde 3-phosphate <=> Glycerone phosphate (R01015, EC 5.3.1.1). Catalysed by triosephosphate isomerase (TIM): TPI1 (102063189).
* D-Glyceraldehyde 3-phosphate <=> 3-Phospho-D-glyceroyl phosphate. D-Glyceraldehyde 3-phosphate + Orthophosphate + NAD+ <=> 3-Phospho-D-glyceroyl phosphate + NADH + H+ (R01061, EC 1.2.1.12). Catalysed by glyceraldehyde 3-phosphate dehydrogenase (phosphorylating): GAPDH (102060504).
* D-Glyceraldehyde 3-phosphate + D-Fructose 6-phosphate <=> D-Erythrose 4-phosphate + D-Xylulose 5-phosphate. D-Fructose 6-phosphate + D-Glyceraldehyde 3-phosphate <=> D-Erythrose 4-phosphate + D-Xylulose 5-phosphate (R01067, EC 2.2.1.1). Catalysed by transketolase: TKT (102062351).
* D-Glyceraldehyde 3-phosphate + Sedoheptulose 7-phosphate <=> D-Xylulose 5-phosphate + D-Ribose 5-phosphate. Sedoheptulose 7-phosphate + D-Glyceraldehyde 3-phosphate <=> D-Ribose 5-phosphate + D-Xylulose 5-phosphate (R01641, EC 2.2.1.1). Catalysed by transketolase: TKT.
* D-Ribose 5-phosphate <=> 5-Phospho-alpha-D-ribose 1-diphosphate. ATP + D-Ribose 5-phosphate <=> AMP + 5-Phospho-alpha-D-ribose 1-diphosphate (R01049, EC 2.7.6.1). Catalysed by ribose-phosphate pyrophosphokinase: PRPS2 (102072906), PRPS1 (102074462).
* D-Ribose 5-phosphate <=> D-Ribulose 5-phosphate (R01056, EC 5.3.1.6). Catalysed by ribose 5-phosphate isomerase A: RPIA (102073483).
* D-Glyceraldehyde 3-phosphate + Sedoheptulose 7-phosphate <=> D-Erythrose 4-phosphate + D-Fructose 6-phosphate. Sedoheptulose 7-phosphate + D-Glyceraldehyde 3-phosphate <=> D-Erythrose 4-phosphate + D-Fructose 6-phosphate (R08575, EC 2.2.1.2). Catalysed by transaldolase: TALDO1 (102067570).
* D-Fructose 6-phosphate <=> D-Fructose 1,6-bisphosphate. D-Fructose 1,6-bisphosphate + H2O <=> D-Fructose 6-phosphate + Orthophosphate (R00762, EC 3.1.3.11). Catalysed by fructose-1,6-bisphosphatase I: 102073421, 102073588.
* L-2-Aminoadipate <=> 2-Oxoadipate. L-2-Aminoadipate + 2-Oxoglutarate <=> 2-Oxoadipate + L-Glutamate (R01939, EC 2.6.1.39). Catalysed by kynurenine/2-aminoadipate aminotransferase: AADAT (102069049).
* 2-Oxoadipate <=> Glutaryl-CoA. 2-Oxoadipate + CoA + NAD+ <=> Glutaryl-CoA + CO2 + NADH + H+ (R01933, EC 1.2.1.-). Catalysed by dihydrolipoyl dehydrogenase: DLD; 2-oxoglutarate dehydrogenase E2 component (dihydrolipoamide succinyltransferase): DLST; 2-oxoadipate dehydrogenase E1 component: DHTKD1 (102070301).
* L-2-Aminoadipate 6-semialdehyde <=> N6-(L-1,3-Dicarboxypropyl)-L-lysine. N6-(L-1,3-Dicarboxypropyl)-L-lysine + NAD+ + H2O <=> L-Glutamate + L-2-Aminoadipate 6-semialdehyde + NADH + H+ (R02313, EC 1.5.1.9). Catalysed by alpha-aminoadipic semialdehyde synthase: AASS (102066527).
* N6-(L-1,3-Dicarboxypropyl)-L-lysine <=> L-Lysine. N6-(L-1,3-Dicarboxypropyl)-L-lysine + NADP+ + H2O <=> L-Lysine + 2-Oxoglutarate + NADPH + H+ (R00716, EC 1.5.1.8). Catalysed by alpha-aminoadipic semialdehyde synthase: AASS.
* L-2-Aminoadipate <=> L-2-Aminoadipate 6-semialdehyde. L-2-Aminoadipate 6-semialdehyde + NAD+ + H2O <=> L-2-Aminoadipate + NADH + H+ (R03102, EC 1.2.1.31). Catalysed by aldehyde dehydrogenase family 7 member A1: ALDH7A1.
* L-2-Aminoadipate <=> L-2-Aminoadipate 6-semialdehyde. L-2-Aminoadipate 6-semialdehyde + NADP+ + H2O <=> L-2-Aminoadipate + NADPH + H+ (R03103, EC 1.2.1.31). Catalysed by aldehyde dehydrogenase family 7 member A1: ALDH7A1.
* Cephalosporin C <=> (7R)-7-(5-Carboxy-5-oxopentanoyl)aminocephalosporinate. Cephalosporin C + H2O + Oxygen <=> (7R)-7-(5-Carboxy-5-oxopentanoyl)aminocephalosporinate + Ammonia + Hydrogen peroxide (R07400, EC 1.4.3.3). Catalysed by D-amino-acid oxidase: DAO (102067339).
* S-Adenosyl-L-methionine <=> S-Adenosylmethioninamine. S-Adenosyl-L-methionine + H+ <=> S-Adenosylmethioninamine + CO2 (R00178, EC 4.1.1.50). Catalysed by S-adenosylmethionine decarboxylase: AMD1 (102068082).
* L-Arginine <=> Urea + L-Ornithine. L-Arginine + H2O <=> L-Ornithine + Urea (R00551, EC 3.5.3.1). Catalysed by arginase: ARG2 (102074389).
* L-Arginine <=> L-Citrulline. 2 L-Arginine + 4 Oxygen + 3 NADPH + 3 H+ <=> 2 Nitric oxide + 2 L-Citrulline + 3 NADP+ + 4 H2O (R00557, EC 1.14.13.39). Catalysed by nitric-oxide synthase, brain: NOS1 (102072905); nitric-oxide synthase, inducible: NOS2 (102070665).
* L-Arginine <=> Agmatine. L-Arginine <=> Agmatine + CO2 (R00566, EC 4.1.1.19). Catalysed by arginine decarboxylase: AZIN2 (102068535).
* Propanoyl-CoA <=> (S)-Methylmalonyl-CoA. ATP + Propanoyl-CoA + HCO3- <=> ADP + Orthophosphate + (S)-Methylmalonyl-CoA (R01859, EC 6.4.1.3). Catalysed by propionyl-CoA carboxylase alpha subunit: PCCA (102074830); propionyl-CoA carboxylase beta subunit: PCCB (102062602).
* Isocitrate <=> 2-Oxoglutarate. Isocitrate + NAD+ <=> 2-Oxoglutarate + CO2 + NADH + H+ (R00709, EC 1.1.1.41). Catalysed by isocitrate dehydrogenase (NAD+): IDH3A (102070775), IDH3B (102074132).
* Isocitrate <=> Oxalosuccinate. Isocitrate + NADP+ <=> Oxalosuccinate + NADPH + H+ (R01899, EC 1.1.1.42). Catalysed by isocitrate dehydrogenase: IDH1 (102065458), IDH2 (102065808).
* Oxalosuccinate <=> 2-Oxoglutarate. Oxalosuccinate <=> 2-Oxoglutarate + CO2 (R00268, EC 1.1.1.42). Catalysed by isocitrate dehydrogenase: IDH1, IDH2.
* (S)-Malate <=> Fumarate. (S)-Malate <=> Fumarate + H2O (R01082, EC 4.2.1.2). Catalysed by fumarate hydratase, class II: FH (102070882).
* D-Glucose 1-phosphate <=> alpha-D-Glucose 6-phosphate (R00959, EC 5.4.2.2). Catalysed by phosphoglucomutase: PGM1 (102067557); phosphoglucomutase / phosphopentomutase: PGM2 (102073195).
* alpha-D-Glucose 6-phosphate <=> beta-D-Glucose 6-phosphate (R02739, EC 5.3.1.9). Catalysed by glucose-6-phosphate isomerase: GPI (102065065).
* beta-D-Glucose 6-phosphate <=> D-Glucono-1,5-lactone 6-phosphate. beta-D-Glucose 6-phosphate + NADP+ <=> D-Glucono-1,5-lactone 6-phosphate + NADPH + H+ (R02736, EC 1.1.1.363, 1.1.1.49). Catalysed by hexose-6-phosphate dehydrogenase: H6PD (102064031).
* D-Glucono-1,5-lactone 6-phosphate <=> 6-Phospho-D-gluconate. D-Glucono-1,5-lactone 6-phosphate + H2O <=> 6-Phospho-D-gluconate (R02035, EC 3.1.1.31). Catalysed by hexose-6-phosphate dehydrogenase: H6PD.
* 6-Phospho-D-gluconate <=> D-Ribulose 5-phosphate. 6-Phospho-D-gluconate + NADP+ <=> D-Ribulose 5-phosphate + CO2 + NADPH + H+ (R01528, EC 1.1.1.44). Catalysed by 6-phosphogluconate dehydrogenase: PGD (102061857).
* 6-Phospho-D-gluconate <=> D-Ribulose 5-phosphate. 6-Phospho-D-gluconate + NAD+ <=> D-Ribulose 5-phosphate + CO2 + NADH + H+ (R10221, EC 1.1.1.343). Catalysed by 6-phosphogluconate dehydrogenase: PGD.
* alpha-D-Glucose 6-phosphate <=> beta-D-Fructose 6-phosphate (R02740, EC 5.3.1.9). Catalysed by glucose-6-phosphate isomerase: GPI.
* alpha-D-Glucose 6-phosphate <=> D-Fructose 6-phosphate (R13199, EC 5.3.1.9). Catalysed by glucose-6-phosphate isomerase: GPI.
* D-Glucose 1-phosphate <=> D-Glucose 6-phosphate (R08639, EC 5.4.2.2). Catalysed by phosphoglucomutase: PGM1.
* D-Glucose 6-phosphate <=> D-Glucose. ATP + D-Glucose <=> ADP + D-Glucose 6-phosphate (R00299, EC 2.7.1.1, 2.7.1.2). Catalysed by hexokinase: HKDC1 (102066731), HK1 (102066912), HK3 (102067471), 102075049; glucokinase: GCK (102060530).
* D-Glucono-1,5-lactone <=> D-Gluconic acid. D-Glucono-1,5-lactone + H2O <=> D-Gluconic acid (R01519, EC 3.1.1.17). Catalysed by gluconolactonase: 102070528, 102070833.
* D-Gluconic acid <=> 6-Phospho-D-gluconate. ATP + D-Gluconic acid <=> ADP + 6-Phospho-D-gluconate (R01737, EC 2.7.1.12). Catalysed by gluconokinase: IDNK (102070068).
* D-Glucose 6-phosphate <=> D-Glucose. D-Glucose 6-phosphate + H2O <=> D-Glucose + Orthophosphate (R00303, EC 3.1.3.9). Catalysed by glucose-6-phosphatase: G6PC2 (102063362), G6PC1 (102064265).
* D-Glucose 6-phosphate <=> D-Fructose 6-phosphate (R00771, EC 5.3.1.9). Catalysed by glucose-6-phosphate isomerase: GPI.
* 1D-myo-Inositol 3-phosphate <=> myo-Inositol. 1D-myo-Inositol 3-phosphate + H2O <=> myo-Inositol + Orthophosphate (R01187, EC 3.1.3.25). Catalysed by myo-inositol-1(or 4)-monophosphatase: IMPA2 (102071703), IMPA1 (102074134).
* Starch <=> D-Glucose 1-phosphate. Starch + Orthophosphate <=> Amylose + D-Glucose 1-phosphate (R02111, EC 2.4.1.1). Catalysed by glycogen phosphorylase: PYGB (102073875), PYGL (102074443); glycogen debranching enzyme: AGL (102069680).
* Starch <=> Maltose + Dextrin. Starch <=> Dextrin + Maltose (R02112, EC 3.2.1.1). Catalysed by alpha-amylase: 102073581.
* Maltodextrin <=> Maltose. Maltodextrin + H2O <=> Maltose (R11262, EC 3.2.1.1). Catalysed by alpha-amylase: 102073581.
* Succinate <=> Succinyl-CoA. GTP + Succinate + CoA <=> GDP + Orthophosphate + Succinyl-CoA (R00432, EC 6.2.1.4). Catalysed by succinyl-CoA synthetase alpha subunit: SUCLG1 (102073654); succinyl-CoA synthetase beta subunit: SUCLA2 (102065452), SUCLG2 (102065719).
* Succinate <=> Succinyl-CoA. ITP + Succinate + CoA <=> IDP + Orthophosphate + Succinyl-CoA (R00727, EC 6.2.1.4). Catalysed by succinyl-CoA synthetase alpha subunit: SUCLG1; succinyl-CoA synthetase beta subunit: SUCLA2, SUCLG2.
* Succinate <=> Fumarate. Quinone + Succinate <=> Hydroquinone + Fumarate (R02164, EC 1.3.5.1). Catalysed by succinate dehydrogenase (ubiquinone) flavoprotein subunit: SDHA (102070700); succinate dehydrogenase (ubiquinone) membrane anchor subunit: SDHD (102065675).
* L-Threonine <=> 2-Oxobutanoate. L-Threonine <=> 2-Oxobutanoate + Ammonia (R00996, EC 4.3.1.19). Catalysed by threonine dehydratase: 102072577.
* Fe-coproporphyrin III <=> Coproporphyrin III. Fe-coproporphyrin III + 2 H+ <=> Coproporphyrin III + Fe2+ (R11329, EC 4.99.1.9). Catalysed by protoporphyrin/coproporphyrin ferrochelatase: FECH.
* Aminofructose 6-phosphate <=> Iminoerythrose 4-phosphate. Aminofructose 6-phosphate + D-Ribose 5-phosphate <=> Iminoerythrose 4-phosphate + Sedoheptulose 7-phosphate (R06590, EC 2.2.1.1). Catalysed by transketolase: TKT.
* Cadaverine <=> 5-Aminopentanal. Cadaverine + H2O + Oxygen <=> 5-Aminopentanal + Ammonia + Hydrogen peroxide (R06740, EC 1.4.3.21). Catalysed by primary-amine oxidase: 102061063.
* AMP <=> ADP. ADP + H2O <=> AMP + Orthophosphate (R00122, EC 3.6.1.5). Catalysed by apyrase: ENTPD1, ENTPD8, ENTPD3, 106629640.
* AMP <=> ADP. ATP + AMP <=> 2 ADP (R00127, EC 2.7.4.3). Catalysed by adenylate kinase: AK2 (102061969), AK1 (102068820), AK4 (102069906), AK5 (102072817), AK8 (102073948), AK7 (102074526); adenylate kinase: AK6 (102062672); adenylate/nucleoside-diphosphate kinase: AK9.
* AMP <=> IMP. AMP + H2O <=> IMP + Ammonia (R00181, EC 3.5.4.6). Catalysed by AMP deaminase: AMPD1 (102062864), AMPD2 (102068470), AMPD3 (102072210).
* IMP <=> 1-(5'-Phosphoribosyl)-5-formamido-4-imidazolecarboxamide. IMP + H2O <=> 1-(5'-Phosphoribosyl)-5-formamido-4-imidazolecarboxamide (R01127, EC 3.5.4.10). Catalysed by phosphoribosylaminoimidazolecarboxamide formyltransferase / IMP cyclohydrolase: ATIC (102064298).
* IMP <=> Xanthosine 5'-phosphate. IMP + NAD+ + H2O <=> Xanthosine 5'-phosphate + NADH + H+ (R01130, EC 1.1.1.205). Catalysed by IMP dehydrogenase: IMPDH2 (102064583).
* Xanthosine 5'-phosphate <=> Xanthine. Xanthosine 5'-phosphate + Diphosphate <=> Xanthine + 5-Phospho-alpha-D-ribose 1-diphosphate (R02142, EC 2.4.2.8). Catalysed by hypoxanthine phosphoribosyltransferase: 102061014, HPRT1 (102071657).
* Xanthosine 5'-phosphate <=> Xanthosine. Xanthosine 5'-phosphate + H2O <=> Xanthosine + Orthophosphate (R02719, EC 3.1.3.5). Catalysed by 5'-nucleotidase: NT5C1A (102062669), NT5M (102063772), NT5C1B (102065572), NT5C2 (102070103), 102070592, NT5C (102074562); 5'-nucleotidase: NT5E (102072772).
* Xanthosine <=> Xanthine. Xanthosine + Orthophosphate <=> Xanthine + alpha-D-Ribose 1-phosphate (R02297, EC 2.4.2.1). Catalysed by purine-nucleoside phosphorylase: PNP (102065166).
* AMP <=> ADP. Nucleoside triphosphate + AMP <=> NDP + ADP (R00333, EC 2.7.4.10). Catalysed by nucleoside-triphosphate--adenylate kinase: AK3 (102063422).
* L-Asparagine <=> L-Aspartate. L-Asparagine + H2O <=> L-Aspartate + Ammonia (R00485, EC 3.5.1.1). Catalysed by L-asparaginase / beta-aspartyl-peptidase: ASRGL1 (102065962).
* Sulfate <=> Adenylyl sulfate. ATP + Sulfate <=> Diphosphate + Adenylyl sulfate (R00529, EC 2.7.7.4). Catalysed by 3'-phosphoadenosine 5'-phosphosulfate synthase: PAPSS2 (102065253), PAPSS1 (102067715).
* L-Asparagine <=> L-Aspartate. ATP + L-Aspartate + L-Glutamine + H2O <=> AMP + Diphosphate + L-Asparagine + L-Glutamate (R00578, EC 6.3.5.4). Catalysed by asparagine synthase (glutamine-hydrolysing): ASNS (102072050).
* N-Acetylornithine <=> L-Ornithine. N-Acetylornithine + H2O <=> Acetate + L-Ornithine (R00669, EC 3.5.1.14). Catalysed by aminoacylase: ACY1 (102066246).
* (S)-Lactate <=> Pyruvate. (S)-Lactate + NAD+ <=> Pyruvate + NADH + H+ (R00703, EC 1.1.1.27). Catalysed by L-lactate dehydrogenase: 102061486, LDHB (102068583).
* Ethanol <=> Acetaldehyde. Ethanol + NADP+ <=> Acetaldehyde + NADPH + H+ (R00746, EC 1.1.1.2). Catalysed by alcohol dehydrogenase (NADP+): AKR1A1 (102066237).
* Ethanol <=> Acetaldehyde. Ethanol + NAD+ <=> Acetaldehyde + NADH + H+ (R00754, EC 1.1.1.1). Catalysed by S-(hydroxymethyl)glutathione dehydrogenase / alcohol dehydrogenase: 102072465; alcohol dehydrogenase 1/7: 102062647, 102072647, 102073003.
* 5-Phosphoribosylamine <=> 5-Phospho-alpha-D-ribose 1-diphosphate. 5-Phosphoribosylamine + Diphosphate + L-Glutamate <=> L-Glutamine + 5-Phospho-alpha-D-ribose 1-diphosphate + H2O (R01072, EC 2.4.2.14). Catalysed by amidophosphoribosyltransferase: PPAT (102074588).
* L-Leucine <=> 4-Methyl-2-oxopentanoate. L-Leucine + 2-Oxoglutarate <=> 4-Methyl-2-oxopentanoate + L-Glutamate (R01090, EC 2.6.1.42). Catalysed by branched-chain amino acid aminotransferase: BCAT1.
* Butanoyl-CoA <=> Crotonoyl-CoA. Butanoyl-CoA + FAD <=> FADH2 + Crotonoyl-CoA (R01175, EC 1.3.3.6, 1.3.8.1, 1.3.8.7). Catalysed by acyl-CoA oxidase: ACOX1, ACOX3; butyryl-CoA dehydrogenase: ACADS (102067152); acyl-CoA dehydrogenase: ACADM (102065488); short-chain 2-methylacyl-CoA dehydrogenase: ACADSB (102061915).
* alpha-D-Glucose <=> beta-D-Glucose (R01602, EC 5.1.3.3). Catalysed by aldose 1-epimerase: GALM (102070066).
* beta-D-Glucose <=> beta-D-Glucose 6-phosphate. ATP + beta-D-Glucose <=> ADP + beta-D-Glucose 6-phosphate (R01600, EC 2.7.1.1, 2.7.1.2). Catalysed by hexokinase: HKDC1, HK1, HK3, 102075049; glucokinase: GCK.
* beta-D-Glucose <=> beta-D-Glucose 6-phosphate. beta-D-Glucose + ADP <=> beta-D-Glucose 6-phosphate + AMP (R09086, EC 2.7.1.147). Catalysed by ADP-dependent glucokinase: ADPGK (102071243).
* alpha-D-Glucose <=> alpha-D-Glucose 6-phosphate. ATP + alpha-D-Glucose <=> ADP + alpha-D-Glucose 6-phosphate (R01786, EC 2.7.1.1, 2.7.1.2). Catalysed by hexokinase: HKDC1, HK1, HK3, 102075049; glucokinase: GCK.
* (S)-3-Hydroxybutanoyl-CoA <=> Acetoacetyl-CoA. (S)-3-Hydroxybutanoyl-CoA + NAD+ <=> Acetoacetyl-CoA + NADH + H+ (R01975, EC 1.1.1.35). Catalysed by 3-hydroxyacyl-CoA dehydrogenase: HADH (102067248); enoyl-CoA hydratase / 3-hydroxyacyl-CoA dehydrogenase / 3,2-trans-enoyl-CoA isomerase: EHHADH (102060514).
* 2-Hexaprenyl-3-methyl-5-hydroxy-6-methoxy-1,4-benzoquinone <=> Ubiquinone-6. 2-Hexaprenyl-3-methyl-5-hydroxy-6-methoxy-1,4-benzoquinone + S-Adenosyl-L-methionine <=> Ubiquinone-6 + S-Adenosyl-L-homocysteine (R02175, EC 2.1.1.64). Catalysed by polyprenyldihydroxybenzoate methyltransferase / 3-demethylubiquinol 3-O-methyltransferase: COQ3.
* Bilirubin <=> Bilirubin beta-diglucuronide. 2 UDP-glucuronate + Bilirubin <=> 2 UDP + Bilirubin beta-diglucuronide (R02389, EC 2.4.1.17). Catalysed by glucuronosyltransferase: 102061482, 102063269, 102073677, 102073846, 102074020, 102074190.
* Bilirubin beta-diglucuronide <=> D-Urobilinogen. Bilirubin beta-diglucuronide + 2 H2O + 3 Reduced acceptor <=> D-Urobilinogen + 2 D-Glucuronate + 3 Acceptor (R04979, EC 3.2.1.31). Catalysed by beta-glucuronidase: GUSB (102060596).
* Bilirubin <=> Biliverdin. Bilirubin + NAD+ <=> Biliverdin + NADH + H+ (R02391, EC 1.3.1.24). Catalysed by biliverdin reductase: BLVRA (102067314).
* Bilirubin <=> Biliverdin. Bilirubin + NADP+ <=> Biliverdin + NADPH + H+ (R02393, EC 1.3.1.24). Catalysed by biliverdin reductase: BLVRA.
* Prunasin <=> Mandelonitrile. Prunasin + H2O <=> Mandelonitrile + D-Glucose (R02558, EC 3.2.1.21). Catalysed by beta-glucosidase: 102067207.
* Long-chain acyl-CoA <=> Long-chain fatty acid. Long-chain acyl-CoA + H2O <=> Long-chain fatty acid + CoA (R09450, EC 3.1.2.2). Catalysed by acyl-coenzyme A thioesterase 1/2/4: 102060671, 102060848, 102061023, 102073391; acyl-coenzyme A thioesterase 7: ACOT7 (102069647).
* Long-chain acyl-CoA <=> Long-chain alcohol. Long-chain acyl-CoA + 2 NADPH + 2 H+ <=> Long-chain alcohol + 2 NADP+ + CoA (R10104, EC 1.2.1.84). Catalysed by alcohol-forming fatty acyl-CoA reductase: FAR1 (102070661), 102075142.
* Prunasin <=> Amygdalin. Prunasin + D-Glucose <=> Amygdalin + H2O (R02985, EC 3.2.1.21). Catalysed by beta-glucosidase: 102067207.
* (S)-3-Hydroxybutanoyl-CoA <=> Crotonoyl-CoA. (S)-3-Hydroxybutanoyl-CoA <=> Crotonoyl-CoA + H2O (R03026, EC 4.2.1.17). Catalysed by enoyl-CoA hydratase: ECHS1 (102072449); enoyl-CoA hydratase / 3-hydroxyacyl-CoA dehydrogenase / 3,2-trans-enoyl-CoA isomerase: EHHADH; enoyl-CoA hydratase / long-chain 3-hydroxyacyl-CoA dehydrogenase: HADHA (102070146).
* (S)-2-Methylbutanoyl-CoA <=> 2-Methylbut-2-enoyl-CoA. (S)-2-Methylbutanoyl-CoA + Acceptor <=> 2-Methylbut-2-enoyl-CoA + Reduced acceptor (R03172, EC 1.3.8.1, 1.3.8.5, 1.3.8.7). Catalysed by butyryl-CoA dehydrogenase: ACADS; acyl-CoA dehydrogenase: ACADM; short-chain 2-methylacyl-CoA dehydrogenase: ACADSB.
* Links (S)-2-Methylbutanoyl-CoA and CoA. (S)-2-Methylbutanoyl-CoA + Enzyme N6-(dihydrolipoyl)lysine <=> CoA + [Dihydrolipoyllysine-residue (2-methylpropanoyl)transferase] S-(2-methylbutanoyl)dihydrolipoyllysine (R03174, EC 2.3.1.168). Catalysed by 2-oxoisovalerate dehydrogenase E2 component (dihydrolipoyl transacylase): DBT (102068251).
* Calcidiol <=> Vitamin D3. Calcidiol + [Oxidized NADPH---hemoprotein reductase] + H2O <=> Vitamin D3 + [Reduced NADPH---hemoprotein reductase] + Oxygen (R03611, EC 1.14.14.24). Catalysed by vitamin D 25-hydroxylase: CYP2R1 (102073058).
* 5-Phosphoribosylamine <=> 5'-Phosphoribosylglycinamide. ATP + 5-Phosphoribosylamine + Glycine <=> ADP + Orthophosphate + 5'-Phosphoribosylglycinamide (R04144, EC 6.3.4.13). Catalysed by phosphoribosylamine--glycine ligase / phosphoribosylglycinamide formyltransferase / phosphoribosylformylglycinamidine cyclo-ligase: 102071268, GART (102071439).
* 5'-Phosphoribosylglycinamide <=> 5'-Phosphoribosyl-N-formylglycinamide. 10-Formyltetrahydrofolate + 5'-Phosphoribosylglycinamide <=> Tetrahydrofolate + 5'-Phosphoribosyl-N-formylglycinamide (R04325, EC 2.1.2.2). Catalysed by phosphoribosylamine--glycine ligase / phosphoribosylglycinamide formyltransferase / phosphoribosylformylglycinamidine cyclo-ligase: 102071268, GART.
* 2-(Formamido)-N1-(5'-phosphoribosyl)acetamidine <=> Aminoimidazole ribotide. ATP + 2-(Formamido)-N1-(5'-phosphoribosyl)acetamidine <=> ADP + Orthophosphate + Aminoimidazole ribotide (R04208, EC 6.3.3.1). Catalysed by phosphoribosylamine--glycine ligase / phosphoribosylglycinamide formyltransferase / phosphoribosylformylglycinamidine cyclo-ligase: 102071268, GART.
* 1-(5-Phospho-D-ribosyl)-5-amino-4-imidazolecarboxylate <=> Aminoimidazole ribotide. 1-(5-Phospho-D-ribosyl)-5-amino-4-imidazolecarboxylate <=> Aminoimidazole ribotide + CO2 (R04209, EC 4.1.1.21). Catalysed by phosphoribosylaminoimidazole carboxylase / phosphoribosylaminoimidazole-succinocarboxamide synthase: PAICS (102070226).
* 1-(5-Phospho-D-ribosyl)-5-amino-4-imidazolecarboxylate <=> 1-(5'-Phosphoribosyl)-5-amino-4-(N-succinocarboxamide)-imidazole. ATP + 1-(5-Phospho-D-ribosyl)-5-amino-4-imidazolecarboxylate + L-Aspartate <=> ADP + Orthophosphate + 1-(5'-Phosphoribosyl)-5-amino-4-(N-succinocarboxamide)-imidazole (R04591, EC 6.3.2.6). Catalysed by phosphoribosylaminoimidazole carboxylase / phosphoribosylaminoimidazole-succinocarboxamide synthase: PAICS.
* 1-(5'-Phosphoribosyl)-5-amino-4-(N-succinocarboxamide)-imidazole <=> 1-(5'-Phosphoribosyl)-5-amino-4-imidazolecarboxamide. 1-(5'-Phosphoribosyl)-5-amino-4-(N-succinocarboxamide)-imidazole <=> Fumarate + 1-(5'-Phosphoribosyl)-5-amino-4-imidazolecarboxamide (R04559, EC 4.3.2.2). Catalysed by adenylosuccinate lyase: ADSL (102068697).
* 1-(5'-Phosphoribosyl)-5-amino-4-imidazolecarboxamide <=> 1-(5'-Phosphoribosyl)-5-formamido-4-imidazolecarboxamide. 10-Formyltetrahydrofolate + 1-(5'-Phosphoribosyl)-5-amino-4-imidazolecarboxamide <=> Tetrahydrofolate + 1-(5'-Phosphoribosyl)-5-formamido-4-imidazolecarboxamide (R04560, EC 2.1.2.3). Catalysed by phosphoribosylaminoimidazolecarboxamide formyltransferase / IMP cyclohydrolase: ATIC.
* (2S,3S)-3-Hydroxy-2-methylbutanoyl-CoA <=> 2-Methylacetoacetyl-CoA. (2S,3S)-3-Hydroxy-2-methylbutanoyl-CoA + NAD+ <=> 2-Methylacetoacetyl-CoA + NADH + H+ (R04203, EC 1.1.1.35). Catalysed by 3-hydroxyacyl-CoA dehydrogenase: HADH; enoyl-CoA hydratase / 3-hydroxyacyl-CoA dehydrogenase / 3,2-trans-enoyl-CoA isomerase: EHHADH.
* (2S,3S)-3-Hydroxy-2-methylbutanoyl-CoA <=> 2-Methylbut-2-enoyl-CoA. (2S,3S)-3-Hydroxy-2-methylbutanoyl-CoA <=> 2-Methylbut-2-enoyl-CoA + H2O (R04204, EC 4.2.1.17). Catalysed by enoyl-CoA hydratase: ECHS1; enoyl-CoA hydratase / 3-hydroxyacyl-CoA dehydrogenase / 3,2-trans-enoyl-CoA isomerase: EHHADH; enoyl-CoA hydratase / long-chain 3-hydroxyacyl-CoA dehydrogenase: HADHA.
* Lathosterol <=> 7-Dehydrocholesterol. Lathosterol + 2 Ferrocytochrome b5 + Oxygen + 2 H+ <=> 7-Dehydrocholesterol + 2 Ferricytochrome b5 + 2 H2O (R07215, EC 1.14.19.20). Catalysed by Delta7-sterol 5-desaturase: SC5D.
* 1,7-Dimethylxanthine <=> 5-Acetylamino-6-formylamino-3-methyluracil (R07940, EC 2.3.1.5). Catalysed by arylamine N-acetyltransferase: 102065473, 102065658, 102065843, 102066138.
* 1,7-Dimethylxanthine <=> 1,7-Dimethyluric acid. 1,7-Dimethylxanthine + Oxygen + H2O <=> 1,7-Dimethyluric acid + Hydrogen peroxide (R07977, EC 1.17.3.2). Catalysed by xanthine dehydrogenase/oxidase: XDH (102067540).
* alpha-D-Glucose <=> alpha-D-Glucose 6-phosphate. alpha-D-Glucose + ADP <=> alpha-D-Glucose 6-phosphate + AMP (R09085, EC 2.7.1.147). Catalysed by ADP-dependent glucokinase: ADPGK.
* Very-long-chain (3R)-3-hydroxyacyl-CoA <=> Very-long-chain 3-oxoacyl-CoA. Very-long-chain (3R)-3-hydroxyacyl-CoA + NADP+ <=> Very-long-chain 3-oxoacyl-CoA + NADPH + H+ (R10826, EC 1.1.1.330). Catalysed by 17beta-estradiol 17-dehydrogenase / very-long-chain 3-oxoacyl-CoA reductase: HSD17B12 (102062927).
* Very-long-chain (3R)-3-hydroxyacyl-CoA <=> Very-long-chain trans-2,3-dehydroacyl-CoA. Very-long-chain (3R)-3-hydroxyacyl-CoA <=> Very-long-chain trans-2,3-dehydroacyl-CoA + H2O (R10827, EC 4.2.1.134). Catalysed by very-long-chain (3R)-3-hydroxyacyl-CoA dehydratase: HACD1 (102061253), HACD3 (102068794), HACD2 (102071001), HACD4 (102073592).
* Very-long-chain trans-2,3-dehydroacyl-CoA <=> Very-long-chain acyl-CoA. Very-long-chain acyl-CoA + NADP+ <=> Very-long-chain trans-2,3-dehydroacyl-CoA + NADPH + H+ (R10828, EC 1.3.1.93). Catalysed by very-long-chain enoyl-CoA reductase: TECR (102066769).
* UDP-glucose <=> D-Glucose 1-phosphate. UDP-glucose + H2O <=> UMP + D-Glucose 1-phosphate (R00287, EC 3.6.1.9). Catalysed by ectonucleotide pyrophosphatase/phosphodiesterase family member 1/3: ENPP1 (102065298), ENPP3 (102066618).
* UDP-glucose <=> D-Glucose 1-phosphate. UTP + D-Glucose 1-phosphate <=> Diphosphate + UDP-glucose (R00289, EC 2.7.7.9). Catalysed by UTP--glucose-1-phosphate uridylyltransferase: UGP2 (102074544).
* UDP-glucose <=> Amylose. UDP-glucose + Amylose <=> UDP + Amylose (R00292, EC 2.4.1.11). Catalysed by glycogen synthase: GYS2 (102068402); glycogenin: GYG1 (102060527), GYG2 (102068628).
* D-Fructose <=> D-Fructose 6-phosphate. ATP + D-Fructose <=> ADP + D-Fructose 6-phosphate (R00760, EC 2.7.1.1). Catalysed by hexokinase: HKDC1, HK1, HK3, 102075049.
* Sucrose <=> D-Fructose. Sucrose + H2O <=> D-Fructose + D-Glucose (R00801, EC 3.2.1.20). Catalysed by alpha-glucosidase: 102061823; maltase-glucoamylase: SI (102063267); lysosomal alpha-glucosidase: 102062704, GAA (102073734); neutral alpha-glucosidase C: GANC (102061361).
* (S)-3-Methyl-2-oxopentanoic acid + Enzyme N6-(lipoyl)lysine <=> [Dihydrolipoyllysine-residue (2-methylpropanoyl)transferase] S-(2-methylbutanoyl)dihydrolipoyllysine + CO2 (R04225, EC 1.2.4.4). Catalysed by 2-oxoisovalerate dehydrogenase E1 component subunit beta: BCKDHB (102069159).
* Episterol + 2 Ferrocytochrome b5 + Oxygen + 2 H+ <=> 5,7,24(28)-Ergostatrienol + 2 Ferricytochrome b5 + 2 H2O (R07505). Catalysed by Delta7-sterol 5-desaturase: SC5D.
* Enzyme N6-(dihydrolipoyl)lysine + NAD+ <=> Enzyme N6-(lipoyl)lysine + NADH + H+ (R07618, EC 1.8.1.4). Catalysed by dihydrolipoyl dehydrogenase: DLD.

[Other genes on the map]
* PDHX (102067168): pyruvate dehydrogenase protein X component, mitochondrial [K13997]
* BPNT2 (102073964): inositol monophosphatase 3 [K15759; EC 3.1.3.7]

This pathway is Biosynthesis of secondary metabolites - Zonotrichia albicollis (white-throated sparrow).
KEGG pathway zab01110
